Cardiolipin Biosynthesis CL(12:0/a-15:0/16:0/16:0) (SMP0266477)

Organism: Mus musculus
Category: Metabolite Pathway / Metabolic

Summary:
Cardiolipin (CL) is an important component of the inner mitochondrial membrane where it constitutes about 20% of the total lipid composition. It is essential for the optimal function of numerous enzymes that are involved in mitochondrial energy metabolism (Wikipedia). Cardiolipin biosynthesis occurs mainly in the mitochondria, but there also exists an alternative synthesis route for CDP-diacylglycerol that takes place in the endoplasmic reticulum. This second route may supplement this pathway. All membrane-localized enzymes are coloured dark green in the image. First, dihydroxyacetone phosphate (or glycerone phosphate) from glycolysis is used by the cytosolic enzyme glycerol-3-phosphate dehydrogenase [NAD(+)] to synthesize sn-glycerol 3-phosphate. Second, the mitochondrial outer membrane enzyme glycerol-3-phosphate acyltransferase esterifies an acyl-group to the sn-1 position of sn-glycerol 3-phosphate to form 1-acyl-sn-glycerol 3-phosphate (lysophosphatidic acid or LPA). Third, the enzyme 1-acyl-sn-glycerol-3-phosphate acyltransferase converts LPA into phosphatidic acid (PA or 1,2-diacyl-sn-glycerol 3-phosphate) by esterifying an acyl-group to the sn-2 position of the glycerol backbone. PA is then transferred to the inner mitochondrial membrane to continue cardiolipin synthesis. Fourth, magnesium-dependent phosphatidate cytidylyltransferase catalyzes the conversion of PA into CDP-diacylglycerol. Fifth, CDP-diacylglycerol--glycerol-3-phosphate 3-phosphatidyltransferase synthesizes phosphatidylglycerophosphate (PGP). Sixth, phosphatidylglycerophosphatase and protein-tyrosine phosphatase dephosphorylates PGP to form phosphatidylglycerol (PG). Last, cardiolipin synthase catalyzes the synthesis of cardiolipin by transferring a phosphatidyl group from a second CDP-diacylglycerol to PG. It requires a divalent metal cation cofactor.

References:
PMID 3027100, PMID 3755721, PMID 3015943, PMID 1721057, PMID 16682971, PMID 16141072